One subsystem of . (ModelSEED/MicrobiomeNotebooks), a genome-scale metabolic model of Eubacterium ventriosum ATCC 27560: 10 reactions and 7 genes.
The model file names no subsystems; reactions are grouped by the subsystem or pathway that their identifiers have in BiGG, VMH, KEGG or MetaCyc, so a group may be only a fragment of its pathway.

1. 5-methyltetrahydrofolate:NADP+ oxidoreductase, EC 1.5.1.20
   NADP + 5-Methyltetrahydrofolate <=> NADPH + H+ + 5-10-Methylenetetrahydrofolate  (cytosol)
   Genes: KGLJGB_09480

2. 5,10-methylenetetrahydrofolate:NADP+ oxidoreductase, EC 1.5.1.5
   NADP + 5-10-Methylenetetrahydrofolate <=> NADPH + 5-10-Methenyltetrahydrofolate  (cytosol)
   Genes: KGLJGB_09990

3. 5,10-Methenyltetrahydrofolate 5-hydrolase(decyclizing), EC 3.5.4.9
   H2O + 5-10-Methenyltetrahydrofolate <=> H+ + 10-Formyltetrahydrofolate  (cytosol)
   Genes: KGLJGB_09990

4. rxn03005, EC 2.1.2.2
   2 H+ + Tetrahydrofolate + N-Formyl-GAR <=> H2O + 5-10-Methenyltetrahydrofolate + GAR  (cytosol)
   Genes: KGLJGB_00275

5. S-Aminomethyldihydrolipoylprotein:(6S)-tetrahydrofolate aminomethyltransferase (ammonia-forming), EC 2.1.2.10
   H2O + 5-10-Methenyltetrahydrofolate <=> H+ + 5-Formyltetrahydrofolate  (cytosol)
   Genes: KGLJGB_09225

6. 5-Formyltetrahydrofolate cyclo-ligase (ADP-forming), EC 6.3.3.2
   ATP + 5-Formyltetrahydrofolate => ADP + Phosphate + 5-10-Methenyltetrahydrofolate  (cytosol)
   Genes: KGLJGB_08495

7. 5-methyltetrahydrofolate:NAD+ oxidoreductase, EC 1.5.1.20
   NAD + 5-Methyltetrahydrofolate <=> NADH + H+ + 5-10-Methylenetetrahydrofolate  (cytosol)
   Genes: KGLJGB_09480

8. Formate:tetrahydrofolate ligase (ADP-forming), EC 6.3.4.3
   ATP + Formate + Tetrahydrofolate => ADP + Phosphate + 10-Formyltetrahydrofolate  (cytosol)
   Genes: KGLJGB_09995

9. 5,6,7,8-Tetrahydrofolate:NADP+ oxidoreductase, EC 1.5.1.3
   NADP + Tetrahydrofolate <=> NADPH + H+ + Dihydrofolate  (cytosol)
   Genes: KGLJGB_07400

10. Dihydrofolate:NADP+ oxidoreductase, EC 1.5.1.3
   NADP + Dihydrofolate <=> NADPH + H+ + Folate  (cytosol)
   Genes: KGLJGB_07400

Genes: KGLJGB_09480, KGLJGB_09990, KGLJGB_08495, KGLJGB_09995, KGLJGB_00275, KGLJGB_09225, KGLJGB_07400

Subsystem: One carbon pool by folate